One subsystem of HS (PaulineGHG/aucomana), a genome-scale metabolic model of an organism or community that the file does not name: 3 reactions and 5 genes.

reaction | equation | compartment | EC | gene rule | PMID
2-Dehydro-3-deoxy-D-gluconate:NAD+ 5-oxidoreductase | 2-dehydro-3-deoxy-D-gluconate + NAD+ <-> 3-deoxy-D-glycero-2,5-hexodiulosonate + NADH + H+ | cytosol | - | CP000802_1_2984 | -
2-dehydro-3-deoxygluconokinase | 2-dehydro-3-deoxy-D-gluconate + ATP -> H+ + 2-dehydro-3-deoxy-D-gluconate 6-phosphate + ADP | cytosol | - | (CP000802_1_1848) or (CP000802_1_3732) | -
2-dehydro-3-deoxyphosphogluconate aldolase/4-hydroxy-2-oxoglutarate aldolase | 2-dehydro-3-deoxy-D-gluconate 6-phosphate -> pyruvate + D-glyceraldehyde 3-phosphate | cytosol | - | (CP000802_1_1936) or (CP000802_1_3905) | -

Genes: CP000802_1_2984, CP000802_1_1848, CP000802_1_3732, CP000802_1_1936, CP000802_1_3905

Subsystem: 3,6-anhydro-alpha-L-galactopyranose degradation